Pentose phosphate pathway in Bacteroides coprosuis DSM 18011
Subsystem of EMBL GEMs Bacteroides coprosuis DSM 18011, a genome-scale metabolic model of Bacteroides coprosuis DSM 18011. It holds 13 reactions and 12 genes.
The model file names no subsystems; reactions are grouped by the subsystem or pathway that their identifiers have in BiGG, VMH, KEGG or MetaCyc, so a group may be only a fragment of its pathway.

reaction | equation | compartment | EC | gene rule | PMID
EDA: 2-dehydro-3-deoxy-phosphogluconate aldolase | 2-Dehydro-3-deoxy-D-gluconate 6-phosphate => Glyceraldehyde 3-phosphate + Pyruvate | cytosol | 4.1.2.55 | WP_006745309.1 | -
TALA: Transaldolase | Glyceraldehyde 3-phosphate + Sedoheptulose 7-phosphate <=> D-Erythrose 4-phosphate + D-Fructose 6-phosphate | cytosol | 2.2.1.2 | WP_006744674.1 | -
FBA3: Sedoheptulose 1,7-bisphosphate D-glyceraldehyde-3-phosphate-lyase | Sedoheptulose 1,7-bisphosphate <=> Dihydroxyacetone phosphate + D-Erythrose 4-phosphate | cytosol | 4.1.2.13 | - | -
TKT2: Transketolase | D-Erythrose 4-phosphate + D-Xylulose 5-phosphate <=> D-Fructose 6-phosphate + Glyceraldehyde 3-phosphate | cytosol | 2.2.1.1 | WP_006745499.1 | -
TKT1: Transketolase | Alpha-D-Ribose 5-phosphate + D-Xylulose 5-phosphate <=> Glyceraldehyde 3-phosphate + Sedoheptulose 7-phosphate | cytosol | 2.2.1.1 | WP_006745499.1 | -
PFK_3: Phosphofructokinase (s7p) | ATP + Sedoheptulose 7-phosphate => ADP + H+ + Sedoheptulose 1,7-bisphosphate | cytosol | 2.7.1.11 | WP_006743456.1 or WP_006743753.1 | -
G6PDH2r: Glucose 6-phosphate dehydrogenase | D-Glucose 6-phosphate + NADP+ <=> 6-phospho-D-glucono-1,5-lactone + H+ + NADPH | cytosol | 1.1.1.49 | WP_040310224.1 | -
PGL: 6-phosphogluconolactonase | 6-phospho-D-glucono-1,5-lactone + H2O => 6-Phospho-D-gluconate + H+ | cytosol | 3.1.1.31 | WP_006743666.1 or WP_006745550.1 | -
GND: Phosphogluconate dehydrogenase | 6-Phospho-D-gluconate + NADP+ => CO2 + NADPH + D-Ribulose 5-phosphate | cytosol | 1.1.1.44 | WP_006745552.1 | -
RPE: Ribulose 5-phosphate 3-epimerase | D-Ribulose 5-phosphate <=> D-Xylulose 5-phosphate | cytosol | 5.1.3.1 | WP_006743498.1 | -
RPI: Ribose-5-phosphate isomerase | Alpha-D-Ribose 5-phosphate <=> D-Ribulose 5-phosphate | cytosol | 5.3.1.6 | WP_006745500.1 | -
G6PI: Glucose 6 phosphate isomerase | D-Glucose 6-phosphate <=> Beta D glucose 6 phosphate | cytosol | 5.3.1.9 | WP_006745758.1 | -
G6PBDH: Beta-D-Glucose-6-phosphate NADP+ 1-oxoreductase | NADP+ + Beta D glucose 6 phosphate => 6-phospho-D-glucono-1,5-lactone + H+ + NADPH | cytosol | 1.1.1.49 | WP_040310224.1 | -

Genes: WP_006745309.1, WP_040310224.1, WP_006745758.1, WP_006745552.1, WP_006743456.1, WP_006743753.1, WP_006743666.1, WP_006745550.1, WP_006743498.1, WP_006745500.1, WP_006744674.1, WP_006745499.1